A KEGG organism pathway
Organism: Pseudomonas simiae PICF7 (Prokaryotes > Bacteria > other Gammaproteobacteria > Pseudomonas)
The steps and any description are KEGG's general ones. This genome's genes are matched to them by orthology.
Only part of this genome's gene assignments is listed here.

Reactions:
* 3-Oxopropanoate => Acetyl-CoA. 3-Oxopropanoate + CoA + NAD+ <=> Acetyl-CoA + CO2 + NADH + H+ (R00705, EC 1.2.1.18, 1.2.1.27). Catalysed by malonate-semialdehyde dehydrogenase (acetylating) / methylmalonate-semialdehyde dehydrogenase: PFLUOLIPICF705000, PFLUOLIPICF712750, PFLUOLIPICF726480.
* 3-Oxopropanoate => Acetyl-CoA. 3-Oxopropanoate + CoA + NADP+ <=> Acetyl-CoA + CO2 + NADPH + H+ (R00706, EC 1.2.1.18). Catalysed by malonate-semialdehyde dehydrogenase (acetylating) / methylmalonate-semialdehyde dehydrogenase: PFLUOLIPICF705000, PFLUOLIPICF712750, PFLUOLIPICF726480.

This pathway is Inositol phosphate metabolism - Pseudomonas simiae PICF7.
KEGG pathway pff00562
Class: Metabolism > Carbohydrate metabolism
